Organism: Homo sapiens
Category: Metabolic

## Summary
A triglyceride (TG, triacylglycerol, TAG, or triacylglyceride) is an ester derived from glycerol and three fatty acids. Triglycerides are the main constituents of body fat in humans and other animals, as well as vegetable fat. They are also present in the blood to enable the bidirectional transference of adipose fat and blood glucose from the liver, and are a major component of human skin oils. (Wikipedia) De novo biosynthesis of triglycerides is also known as the phosphatidic acid pathway, and it is mainly associated with the liver and adipose tissue. All membrane-localized enzymes are coloured dark green in the image. First, dihydroxyacetone phosphate (or glycerone phosphate) from glycolysis is used by the cytosolic enzyme glycerol-3-phosphate dehydrogenase [NAD(+)] to synthesize sn-glycerol 3-phosphate. Second, the mitochondrial outer membrane enzyme glycerol-3-phosphate acyltransferase esterifies an acyl-group to the sn-1 position of sn-glycerol 3-phosphate to form 1-acyl-sn-glycerol 3-phosphate (lysophosphatidic acid or LPA). The next three steps are localized to the endoplasmic reticulum membrane. The enzyme 1-acyl-sn-glycerol-3-phosphate acyltransferase converts LPA into phosphatidic acid (1,2-diacyl-sn-glycerol 3-phosphate) by esterifying an acyl-group to the sn-2 position of the glycerol backbone. Next, magnesium-dependent phosphatidate phosphatase catalyzes the conversion of phosphatidic acid into diacylglycerol. Last, the enzyme diacylglycerol O-acyltransferase synthesizes triacylglycerol from diacylglycerol and a fatty acyl-CoA.

## Reactions and transport
1. NADH + Dihydroxyacetone phosphate + Hydrogen Ion => NAD + Glycerol 3-phosphate; catalyst: Glycerol-3-phosphate dehydrogenase [NAD(+)], cytoplasmic (GPD1)
2. Dihomo-gamma-Linolenoyl-CoA + Glycerol 3-phosphate => Coenzyme A + LPA(20:3(8Z,11Z,14Z)/0:0); catalyst: Glycerol-3-phosphate acyltransferase 1, mitochondrial (GPAM)
3. Palmitoleyl-CoA + LPA(20:3(8Z,11Z,14Z)/0:0) => Coenzyme A + PA(20:3(8Z,11Z,14Z)/16:1(9Z)); catalyst: 1-acyl-sn-glycerol-3-phosphate acyltransferase alpha (AGPAT1)
4. Water + PA(20:3(8Z,11Z,14Z)/16:1(9Z)) => DG(20:3(8Z,11Z,14Z)/16:1(9Z)/0:0) + Phosphate; catalyst: Phosphatidate phosphatase LPIN1 (LPIN1)
5. Eicosapentaenoyl-CoA + DG(20:3(8Z,11Z,14Z)/16:1(9Z)/0:0) => Coenzyme A + TG(20:3(8Z,11Z,14Z)/16:1(9Z)/20:5(5Z,8Z,11Z,14Z,17Z)); catalyst: Diacylglycerol O-acyltransferase 1 (DGAT1)

## Linked pathways
Glycolysis via Dihydroxyacetone phosphate

## Proteins
Glycerol-3-phosphate acyltransferase 1, mitochondrial (GPAM, Q9HCL2); Glycerol-3-phosphate dehydrogenase [NAD(+)], cytoplasmic (GPD1, P21695); 1-acyl-sn-glycerol-3-phosphate acyltransferase alpha (AGPAT1, Q99943); Diacylglycerol O-acyltransferase 1 (DGAT1, O75907); Phosphatidate phosphatase LPIN1 (LPIN1, Q14693)

## Metabolites
Coenzyme A; DG(20:3(8Z,11Z,14Z)/16:1(9Z)/0:0); Dihomo-gamma-Linolenoyl-CoA; Dihydroxyacetone phosphate; Eicosapentaenoyl-CoA; Glycerol 3-phosphate; Hydrogen Ion; LPA(20:3(8Z,11Z,14Z)/0:0); NAD; NADH; PA(20:3(8Z,11Z,14Z)/16:1(9Z)); Palmitoleyl-CoA; Phosphate; TG(20:3(8Z,11Z,14Z)/16:1(9Z)/20:5(5Z,8Z,11Z,14Z,17Z)); Water

## References
PMID 18238778, PMID 21873652, PMID 16214399, PMID 8944226, PMID 24549054, PMID 7772607, PMID 14702039, PMID 17974005

Pathway: De Novo Triacylglycerol Biosynthesis TG(20:3(8Z,11Z,14Z)/16:1(9Z)/20:5(5Z,8Z,11Z,14Z,17Z)) (SMP0034993, PW035895)